Cardiolipin Biosynthesis CL(i-13:0/i-13:0/a-17:0/a-17:0)[rac] (SMP0496364)

Organism: Mus musculus
Category: Metabolite Pathway / Metabolic

Reactions among these elements:
1. Dihydroxyacetone phosphate + NADH => Glycerol 3-phosphate + NAD; enzyme: Glycerol-3-phosphate dehydrogenase [NAD(+)], cytoplasmic (Gpd1)
2. Isotridecanoyl-CoA + Glycerol 3-phosphate => Coenzyme A + LysoPA(i-13:0/0:0); enzyme: Glycerol-3-phosphate acyltransferase
3. LysoPA(i-13:0/0:0) + Isotridecanoyl-CoA => PA(i-13:0/i-13:0) + Coenzyme A; enzyme: 1-Acyl-sn-glycerol-3-phosphate acyltransferase epsilon
4. Cytidine triphosphate + PA(i-13:0/i-13:0) => Pyrophosphate + CDP-DG(i-13:0/i-13:0); enzyme: Phosphatidate cytidylyltransferase 2
5. CDP-DG(i-13:0/i-13:0) + Glycerol 3-phosphate => PGP(i-13:0/i-13:0) + Cytidine monophosphate; enzyme: CDP-diacylglycerol--glycerol-3-phosphate 3-phosphatidyltransferase, mitochondrial

Proteins:
Glycerol-3-phosphate dehydrogenase [NAD(+)], cytoplasmic (Gpd1, P13707); Glycerol-3-phosphate dehydrogenase [NAD(+)], cytoplasmic (Gpd1, Q5DTS5); 1-Acyl-sn-glycerol-3-phosphate acyltransferase epsilon (Agpat5, Q9D1E8); 1-acyl-sn-glycerol-3-phosphate acyltransferase epsilon (Agpat5, Q8CGN6); Phosphatidate cytidylyltransferase 2 (Cds2, Q99L43); Phosphatidate cytidylyltransferase 2 (Cds2, Q6NSU1); CDP-diacylglycerol--glycerol-3-phosphate 3-phosphatidyltransferase, mitochondrial (Pgs1, Q8BHF7); CDP-diacylglycerol--glycerol-3-phosphate 3-phosphatidyltransferase, mitochondrial (Pgs1, Q8R4R7); Phosphatidylglycerophosphatase and protein-tyrosine phosphatase 1 (Ptpmt1, Q66GT5); Phosphatidylglycerophosphatase and protein-tyrosine phosphatase 1 (Ptpmt1, Q9D622); Glycerol-3-phosphate acyltransferase; Cardiolipin synthase

Genes in the diagram:
Gpam, Crls1

Metabolites:
CDP-DG(a-17:0/a-17:0); CDP-DG(i-13:0/i-13:0); Coenzyme A; Cytidine monophosphate; Cytidine triphosphate; Dihydroxyacetone phosphate; Glycerol 3-phosphate; Hydrogen Ion; Isotridecanoyl-CoA; LysoPA(i-13:0/0:0); NAD; NADH; PA(i-13:0/i-13:0); PG(16:0/16:0); PGP(i-13:0/i-13:0); Phosphate; Pyrophosphate; Water

Summary:
Cardiolipin (CL) is an important component of the inner mitochondrial membrane where it constitutes about 20% of the total lipid composition. It is essential for the optimal function of numerous enzymes that are involved in mitochondrial energy metabolism (Wikipedia). Cardiolipin biosynthesis occurs mainly in the mitochondria, but there also exists an alternative synthesis route for CDP-diacylglycerol that takes place in the endoplasmic reticulum. This second route may supplement this pathway. All membrane-localized enzymes are coloured dark green in the image. First, dihydroxyacetone phosphate (or glycerone phosphate) from glycolysis is used by the cytosolic enzyme glycerol-3-phosphate dehydrogenase [NAD(+)] to synthesize sn-glycerol 3-phosphate. Second, the mitochondrial outer membrane enzyme glycerol-3-phosphate acyltransferase esterifies an acyl-group to the sn-1 position of sn-glycerol 3-phosphate to form 1-acyl-sn-glycerol 3-phosphate (lysophosphatidic acid or LPA). Third, the enzyme 1-acyl-sn-glycerol-3-phosphate acyltransferase converts LPA into phosphatidic acid (PA or 1,2-diacyl-sn-glycerol 3-phosphate) by esterifying an acyl-group to the sn-2 position of the glycerol backbone. PA is then transferred to the inner mitochondrial membrane to continue cardiolipin synthesis. Fourth, magnesium-dependent phosphatidate cytidylyltransferase catalyzes the conversion of PA into CDP-diacylglycerol. Fifth, CDP-diacylglycerol--glycerol-3-phosphate 3-phosphatidyltransferase synthesizes phosphatidylglycerophosphate (PGP). Sixth, phosphatidylglycerophosphatase and protein-tyrosine phosphatase dephosphorylates PGP to form phosphatidylglycerol (PG). Last, cardiolipin synthase catalyzes the synthesis of cardiolipin by transferring a phosphatidyl group from a second CDP-diacylglycerol to PG. It requires a divalent metal cation cofactor.

References:
PMID 3027100, PMID 3755721, PMID 3015943, PMID 1721057, PMID 16682971, PMID 16141072